A KEGG organism pathway
Organism: Campylobacter subantarcticus LMG 24377 (Prokaryotes > Bacteria > Campylobacterota > Campylobacter)
The steps and any description are KEGG's general ones. This genome's genes are matched to them by orthology.

Reactions
  L-Tyrosine <=> 3-(4-Hydroxyphenyl)pyruvate. L-Tyrosine + 2-Oxoglutarate <=> 3-(4-Hydroxyphenyl)pyruvate + L-Glutamate (R00734, EC 2.6.1.1, 2.6.1.9). Catalysed by aspartate aminotransferase: aspB (CSUB8523_0608); histidinol-phosphate aminotransferase: hisC (CSUB8523_1637).

The pathway described above: Tyrosine metabolism - Campylobacter subantarcticus LMG 24377
KEGG pathway csf00350
Class: Metabolism > Amino acid metabolism
